AGORA2 Escherichia coli O157 H7 str EC4009: Fructose and mannose metabolism
Organism: Escherichia coli O157 H7 str EC4009
17 reactions and 19 genes.

1. D-Fructose 1-Phosphate D-Glyceraldehyde-3-Phosphate-Lyase (FBA2), EC 4.1.2.13
   D-Fructose 1-phosphate ⇌ Dihydroxyacetone phosphate + D-Glyceraldehyde  (cytosol)
   Genes: EC4009_RS0119395 or EC4009_RS1000000132970

2. L-fuculose 1-phosphate aldolase (FCLPA), EC 4.1.2.17
   L-Fuculose 1-phosphate ⇌ Dihydroxyacetone phosphate + (S)-lactaldehyde  (cytosol)
   Genes: EC4009_RS0112100

3. Rhamnulose-1-phosphate aldolase (RMPA), EC 4.1.2.19
   L-Rhamnulose 1-phosphate ⇌ Dihydroxyacetone phosphate + (S)-lactaldehyde  (cytosol)
   Genes: EC4009_RS0113090

4. L-fucose isomerase (FCI), EC 5.3.1.25
   L-fucose ⇌ L-fuculose  (cytosol)
   Genes: EC4009_RS0112090

5. L-fuculokinase (FCLK), EC 2.7.1.51
   ATP + L-fuculose → ADP + L-Fuculose 1-phosphate + proton  (cytosol)
   Genes: EC4009_RS0112085

6. Hexokinase (D-Mannose:ATP) (HEX4), EC 2.7.1.1, 2.7.1.7
   ATP + D-Mannose → ADP + proton + D-Mannose 6-phosphate  (cytosol)

7. Mannose-6-Phosphate Isomerase (MAN6PI), EC 5.3.1.8
   D-Mannose 6-phosphate ⇌ D-Fructose 6-phosphate  (cytosol)
   Genes: EC4009_RS0103245 or EC4009_RS0120990 or EC4009_RS0122300

8. mannitol-1-phosphate 5-dehydrogenase (M1PD), EC 1.1.1.17
   D-Mannitol 1-phosphate + Nicotinamide adenine dinucleotide ⇌ D-Fructose 6-phosphate + proton + Nicotinamide adenine dinucleotide - reduced  (cytosol)
   Genes: EC4009_RS0109645

9. sorbitol-6-phosphate dehydrogenase (SBTPD), EC 1.1.1.140
   Nicotinamide adenine dinucleotide + D-Sorbitol 6-phosphate ⇌ D-Fructose 6-phosphate + proton + Nicotinamide adenine dinucleotide - reduced  (cytosol)
   Genes: EC4009_RS0112600 or EC4009_RS0100890

10. Hexokinase (D-Fructose:ATP) (HEX7), EC 2.7.1.1, 2.7.1.4
   ATP + D-Fructose → ADP + D-Fructose 6-phosphate + proton  (cytosol)

11. Mannose-1-Phosphate Guanylyltransferase (GDP) (MAN1PT2), EC 2.7.7.22
   GDP + proton + D-Mannose 1-phosphate → GDP-alpha-D-mannose(2-) + hydrogenphosphate  (cytosol)
   Genes: EC4009_RS0103245 or EC4009_RS0122300

12. GDP-D-Mannose Dehydratase (GMAND), EC 4.2.1.47
   GDP-alpha-D-mannose(2-) → GDP-4-dehydro-6-deoxy-alpha-D-mannose(2-) + Water  (cytosol)
   Genes: EC4009_RS0122315 or EC4009_RS0103265

13. GDP-L-Fucose Synthase (GFUCS), EC 1.1.1.271
   GDP-4-dehydro-6-deoxy-alpha-D-mannose(2-) + proton + Nicotinamide adenine dinucleotide phosphate - reduced → GDP-L-fucose(2-) + Nicotinamide adenine dinucleotide phosphate  (cytosol)
   Genes: EC4009_RS0103260

14. Alpha-galactosidase (EC 3.2.1.22) (MANA4)
   Water + mannotriose (beta-1,4) ⇌ D-Galactose + Melibiose  (cytosol)
   Genes: EC4009_RS0109035

15. L-rhamnose isomerase (RMI), EC 5.3.1.14
   L-Rhamnose ⇌ L-Rhamnulose  (cytosol)
   Genes: EC4009_RS0113095

16. rhamnulokinase (RMK), EC 2.7.1.5
   ATP + L-Rhamnulose → ADP + proton + L-Rhamnulose 1-phosphate  (cytosol)
   Genes: EC4009_RS0113100

17. L-sorbose 1-phosphate reductase (SRBL1PR), EC 1.1.1.-
   Nicotinamide adenine dinucleotide phosphate - reduced + L-Sorbose 1-phosphate ⇌ Nicotinamide adenine dinucleotide phosphate + D-Sorbitol 6-phosphate  (cytosol)
   Genes: EC4009_RS0100865